SRR9275434.asm1 (Gibbons-Lab/2021_microbiome_course_data): Cofactor and Prosthetic Group Metabolism
Organism: an organism or community that the file does not name
20 reactions and 24 genes.
The model file names no subsystems; reactions are grouped by the subsystem or pathway that their identifiers have in BiGG, VMH, KEGG or MetaCyc, so a group may be only a fragment of its pathway.

- 2-Amino-4-hydroxy-6-(erythro-1,2,3-trihydroxypropyl)dihydropteridine triphosphate + 3 H2O → Dihydroneopterin + 2 H+ + 3 Phosphate in the cytosol. Alkaline phosphatase (Dihydroneopterin), encoded by k141_54_96.
- GTP + 3 H2O → 2 5 Diamino 6 hydroxy 4 5 phosphoribosylamino pyrimidine + Formate + 2 H+ + Diphosphate in the cytosol. GTP cyclohydrolase II, encoded by k141_40_10.
- ATP + GTP → AMP + Guanosine 3'-diphosphate 5'-triphosphate + H+ in the cytosol. ATP:GTP 3'-diphosphotransferase (EC 2.7.6.5), encoded by k141_29_27.
- ATP + H+ + Lipoate → Lipoyl-AMP + Diphosphate in the cytosol. Lipoate-ATP adenylate transferase, encoded by k141_78_65.
- H2O + NMN → Phosphate + N Ribosylnicotinamide in the cytosol. Nicotinamide ribonucleotide phosphohydrolase, encoded by k141_62_13.
- Phosphate + N Ribosylnicotinamide ⇌ Nicotinamide + Alpha-D-Ribose 1-phosphate + H+ in the cytosol. Purine-nucleoside phosphorylase, encoded by k141_55_40.
- Nicotinate D-ribonucleoside + Phosphate ⇌ Nicotinate + Alpha-D-Ribose 1-phosphate + H+ in the cytosol. Nucleotide phosphatase, encoded by k141_55_40.
- Beta-Alanine + ATP + (R)-Pantoate → AMP + (R)-Pantothenate + Diphosphate + H+ in the cytosol. Pantothenate synthase, encoded by k141_125_147.
- D-4'-Phosphopantothenate + CTP + L-Cysteine → N-((R)-4-Phosphopantothenoyl)-L-cysteine + CMP + Diphosphate + H+ in the cytosol. Phosphopantothenate-cysteine ligase, encoded by k141_12_179.
- ATP + Pyridoxal → ADP + Pyridoxal 5'-phosphate + H+ in the cytosol. Pyridoxal kinase, encoded by k141_115_50.
- ATP + Riboflavin C17H20N4O6 → ADP + FMN C17H19N4O9P + H+ in the cytosol. Riboflavin kinase, encoded by k141_62_144.
- ATP + FMN C17H19N4O9P + H+ → FAD + Diphosphate in the cytosol. FMN adenylyltransferase, encoded by k141_62_144.
- 4-(1-D-Ribitylamino)-5-aminouracil + 3,4-dihydroxy-2-butanone 4-phosphate → 6,7-Dimethyl-8-(1-D-ribityl)lumazine + 2 H2O + Phosphate in the cytosol. Riboflavin synthase, encoded by k141_125_200.
- Fe2+ + Staphyloferrin A ⇌ Iron bound extracellular staphyloferrin A in the extracellular space. Staphyloferrin A Mediated Iron Acquisition, encoded by k141_90_38.
- Fe2+ + Staphyloferrin B ⇌ Iron bound extracellular staphyloferrin B in the extracellular space. Staphyloferrin B Mediated Iron Acquisition, encoded by k141_90_38.
- 2 Superoxide anion + 2 H+ → Hydrogen peroxide + O2 in the cytosol. Superoxide dismutase, encoded by k141_17_128.
- Hydrogen peroxide + Reduced thioredoxin → 2 H2O + Oxidized thioredoxin in the cytosol. Hydrogen peroxide reductase (thioredoxin) (EC 1.11.1.15, 1.11.1.16), encoded by k141_19_166 or k141_32_46 or k141_33_197 or k141_3_72 or k141_97_14 or (k141_32_46 and k141_97_14) or (k141_33_197 and k141_35_50) or (k141_33_197 and k141_97_14) or (k141_35_50 and k141_3_72) or (k141_32_45 and k141_32_46 and k141_3_72) or (k141_32_46 and k141_33_197 and k141_97_14).
- GcvH N6-(lipoyl)lysine + Glycine + H+ → CO2 + S-Aminomethyldihydrolipoylprotein (gcvH) in the cytosol. Glycine-cleavage complex, encoded by k141_42_157 and k141_62_117.
- S-Aminomethyldihydrolipoylprotein (gcvH) + 5,6,7,8-Tetrahydrofolate → Dihydrolipolprotein (gcvH) + 5,10-Methylenetetrahydrofolate + Ammonium in the cytosol. Glycine cleavage complex, encoded by k141_35_31 and k141_62_117.
- Dihydrolipolprotein (gcvH) + NAD+ ⇌ GcvH N6-(lipoyl)lysine + H+ + NADH in the cytosol. Glycine-cleavage complex, encoded by k141_11_50 and k141_62_117.